585529.3 (emmamglass/ProbioticsAndWomensHealth): Alanine, aspartate and glutamate metabolism
Organism: Corynebacterium genitalium ATCC 33030
17 reactions and 28 genes.
The model file names no subsystems; reactions are grouped by the subsystem or pathway that their identifiers have in BiGG, VMH, KEGG or MetaCyc, so a group may be only a fragment of its pathway.
Identifiers like dca:Desca_1674 are KEGG genes, often of other species, which seem to stand in for this genome's matching genes.

- 2-Oxosuccinamate + H2O ⇌ NH3 + Oxaloacetate in the cytosol. 2-Oxosuccinamate amidohydrolase (EC 3.5.1.-, 3.5.1.3), encoded by dca:Desca_1674.
- 2-Oxoglutaramate + H2O ⇌ NH3 + 2-Oxoglutarate in the cytosol. 2-Oxoglutaramate amidohydrolase (EC 3.5.1.-, 3.5.1.111, 3.5.1.3), encoded by dca:Desca_1674.
- GABA + 2-Oxoglutarate ⇌ 4-Oxobutanoate + L-Glutamate in the cytosol. Gaba Transaminase (EC 2.6.1.19), encoded by cmq:B840_03585 or ccj:UL81_02730.
- NADP + 2 L-Glutamate ⇌ NADPH + 2-Oxoglutarate + L-Glutamine + H+ in the cytosol. GOGAT (EC 1.4.1.13), encoded by hbu:Hbut_0495.
- H2O + NADP + L-Glutamate ⇌ NADPH + NH3 + 2-Oxoglutarate + H+ in the cytosol. Glutamate Dehydrogenase 2 (EC 1.4.1.3, 1.4.1.4), encoded by hbu:Hbut_0495 or cuv:CUREI_07640.
- 2-Oxoglutarate + L-Alanine ⇌ Pyruvate + L-Glutamate in the cytosol. ALT (EC 2.6.1.2), encoded by csan:E3227_05065.
- L-Alanine + Glyoxalate ⇌ Pyruvate + Glycine in the cytosol. Alanine--Glyoxylate Aminotransferase (EC 2.6.1.44), encoded by ajs:Ajs_0422.
- L-Glutamine + D-fructose-6-phosphate ⇌ L-Glutamate + D-Glucosamine phosphate in the cytosol. Glucosamine--Fructose-6-Phosphate Aminotransferase (Isomerizing) (EC 2.6.1.16), encoded by csan:E3227_02135 or red:roselon_00100.
- ATP + NH3 + L-Glutamate → ADP + Phosphate + L-Glutamine + H+ in the cytosol. Glutamate-Ammonia Ligase (EC 6.3.1.2), encoded by cgv:CGLAU_08655 or cuv:CUREI_08205.
- H2O + L-Glutamine → NH3 + L-Glutamate in the cytosol. GLUN (EC 3.5.1.2, 3.5.1.38, 6.3.5.4), encoded by cuv:CUREI_06570 or cgv:CGLAU_00220 or haxi:HAALTHF_04080n or cii:CIMIT_06795 or fre:Franean1_0296.
- H2O + ATP + L-Aspartate + L-Glutamine → L-Asparagine + PPi + AMP + L-Glutamate + 2 H+ in the cytosol. AS (EC 6.3.5.4), encoded by cee:CENDO_07795.
- H2O + L-Asparagine → NH3 + L-Aspartate in the cytosol. ASNN (EC 3.5.1.1, 3.5.1.38), encoded by cgv:CGLAU_08320.
- L-Aspartate ⇌ NH3 + Fumarate in the cytosol. L-Aspartate ammonia-lyase (EC 3.5.1.38, 4.3.1.1), encoded by csan:E3227_09325.
- L-Argininosuccinate ⇌ L-Arginine + Fumarate in the cytosol. 2-(Nomega-L-arginino)succinate arginine-lyase (fumarate-forming) (EC 4.3.2.1), encoded by cbol:CGC65_22565 or cgv:CGLAU_06060.
- ATP + L-Aspartate + Citrulline → PPi + AMP + 2 H+ + L-Argininosuccinate in the cytosol. ARGSS (EC 6.3.4.5), encoded by cuv:CUREI_05765.
- H2O + NADP + 4-Oxobutanoate ⇌ NADPH + Succinate + 2 H+ in the cytosol. Succinate-Semialdehyde Dehydrogenase (Nad(P)+) (EC 1.2.1.16, 1.2.1.79), encoded by ccj:UL81_08845 or caz:CARG_06985 or cii:CIMIT_03850 or cstr:CBE89_01335 or csx:CSING_03600 or cuv:CUREI_08310.
- H2O + NAD + 4-Oxobutanoate ⇌ NADH + Succinate + 2 H+ in the cytosol. Succinate-semialdehyde dehydrogenase (EC 1.2.1.16, 1.2.1.24), encoded by ccj:UL81_08845 or caz:CARG_06985 or cii:CIMIT_03850 or cstr:CBE89_01335 or csx:CSING_03600 or cuv:CUREI_08310.

Genes: cmq:B840_03585, ccj:UL81_02730, cbol:CGC65_22565, cgv:CGLAU_06060, ccj:UL81_08845, caz:CARG_06985, cii:CIMIT_03850, cstr:CBE89_01335, csx:CSING_03600, cuv:CUREI_08310, hbu:Hbut_0495, cuv:CUREI_07640, csan:E3227_09325, cuv:CUREI_06570, cgv:CGLAU_00220, haxi:HAALTHF_04080n, cii:CIMIT_06795, fre:Franean1_0296, cee:CENDO_07795, csan:E3227_02135, red:roselon_00100, cgv:CGLAU_08655, cuv:CUREI_08205, csan:E3227_05065, cgv:CGLAU_08320, cuv:CUREI_05765, dca:Desca_1674, ajs:Ajs_0422